AGORA2 Streptococcus pneumoniae R6M2 PG: Heme synthesis
Organism: Streptococcus pneumoniae R6M2 PG
7 reactions and 2 genes.

reaction | equation | compartment | EC | gene rule | PMID
Ferrochelatase, Cytosol | Fe2+ + Protoporphyrin => 2 H+ + Protoheme | cytosol | - | KQY_RS0108660 | -
glutamate-1-semialdehyde aminotransferase | L-Glutamate 1-semialdehyde <=> 5-Amino-4-oxopentanoate | cytosol | 5.4.3.8 | - | -
Porphobilinogen Synthase | 2 5-Amino-4-oxopentanoate => 2 H2O + H+ + Porphobilinogen | cytosol | 4.2.1.24 | - | -
Hydroxymethylbilane Synthase | H2O + 4 Porphobilinogen => Hydroxymethylbilane + 4 Ammonium | cytosol | 2.5.1.61, 4.3.1.8 | - | -
Uroporphyrinogen-Iii Synthase | Hydroxymethylbilane => H2O + Uroporphyrinogen III | cytosol | 4.2.1.75 | - | -
Uroporphyrinogen Decarboxylase (Uroporphyrinogen Iii) | 4 H+ + Uroporphyrinogen III => 4 CO2 + Coproporphyrinogen III | cytosol | 4.1.1.37 | - | -
Coproporphyrinogen Oxidase (O2 Required) | Coproporphyrinogen III + 2 H+ + O2 => 2 CO2 + 2 H2O + Protoporphyrinogen IX | cytosol | 1.3.3.3 | KQY_RS0103350 | -

Genes: KQY_RS0103350, KQY_RS0108660